output_pathwaytools_HS (PaulineGHG/aucomana): glyphosate degradation III
Organism: an organism or community that the file does not name
3 reactions and 4 genes.

- H2O + diphosphate => H+ + 2 phosphate in the cytosol. inorganic diphosphatase, encoded by CP000802_1_4478.
- glyphosate + ATP => α-D-ribose-1-[N-(phosphonomethyl)glycine] 5-triphosphate + adenine in the cytosol. phosphonate C-P lyase system protein PhnL, encoded by (CP000802_1_4336) or (CP000802_1_4341).
- adenine + 5-phospho-α-D-ribose 1-diphosphate => AMP + diphosphate in the cytosol. adenine phosphoribosyltransferase, encoded by CP000802_1_0546.

Genes: CP000802_1_0546, CP000802_1_4478, CP000802_1_4336, CP000802_1_4341